AGORA2 Mycobacterium abscessus 3A 0810 R: Beta-alanine metabolism
Organism: Mycobacterium abscessus 3A 0810 R
5 reactions and 12 genes.
Reactions are grouped by the subsystem they have in other AGORA2 strains.

1. Aminobutyraldehyde Dehydrogenase, EC 1.2.1.-, 1.2.1.19, 1.2.1.3
   4-Aminobutanal + H2O + NAD+ -> 4-Aminobutanoate + 2 H+ + NADH  (cytoplasm)
   Genes: HJ95_RS19670 or HJ95_RS02770 or HJ95_RS11760 or HJ95_RS02185 or HJ95_RS20890 or HJ95_RS21605 or HJ95_RS11195 or HJ95_RS04480 or HJ95_RS04145 or HJ95_RS21635

2. 4-Aminobutyraldehyde:nad[c]+ oxidoreductase, EC 1.2.1.3
   4-Aminobutanal + H2O + NADP+ <-> 4-Aminobutanoate + 2 H+ + NADPH  (cytoplasm)
   Genes: HJ95_RS19670 or HJ95_RS02770 or HJ95_RS11760 or HJ95_RS02185 or HJ95_RS20890 or HJ95_RS04480 or HJ95_RS11195 or HJ95_RS21605

3. Aspartate 1-Decarboxylase, EC 4.1.1.11, 4.1.1.15
   L-aspartate + H+ -> beta-alanine + CO2  (cytoplasm)
   Genes: 1001717.3.544.peg

4. B-alanine-pyruvate aminotransferase, EC 2.6.1.18
   beta-alanine + Pyruvate <-> L-alanine + 3-oxopropanoate  (cytoplasm)
   Genes: HJ95_RS08850

5. Beta-Aminopropion Aldehyde:NAD+ Oxidoreductase
   beta-Aminopropion aldehyde + H2O + NAD+ -> beta-alanine + 2 H+ + NADH  (cytoplasm)
   Genes: HJ95_RS11760 or HJ95_RS02185 or HJ95_RS19670 or HJ95_RS02770 or HJ95_RS11195 or HJ95_RS21605 or HJ95_RS04480 or HJ95_RS20890

Genes: HJ95_RS19670, HJ95_RS02770, HJ95_RS11760, HJ95_RS02185, HJ95_RS20890, HJ95_RS21605, HJ95_RS11195, HJ95_RS04480, HJ95_RS04145, HJ95_RS21635, HJ95_RS08850, 1001717.3.544.peg